Pathway: Dioxin degradation - Klebsiella pneumoniae 30684/NJST258_2
KEGG pathway kps00621
Organism: Klebsiella pneumoniae 30684/NJST258_2 (Prokaryotes > Bacteria > Enterobacteria > Klebsiella)
Genes are placed on KEGG's reference pathway by orthology. The organism may not use every step.
Class: Metabolism > Xenobiotics biodegradation and metabolism

[Reactions]
2-Hydroxy-2,4-pentadienoate => 4-Hydroxy-2-oxopentanoate. 2-Hydroxy-2,4-pentadienoate + H2O <=> 4-Hydroxy-2-oxopentanoate (R02601, EC 4.2.1.80). Catalysed by 2-keto-4-pentenoate hydratase: KPNJ2_02303.
4-Hydroxy-2-oxopentanoate => Pyruvate + Acetaldehyde. Acetaldehyde + Pyruvate <=> 4-Hydroxy-2-oxopentanoate (R00750, EC 4.1.3.39). Catalysed by 4-hydroxy 2-oxovalerate aldolase: KPNJ2_02305.
Acetaldehyde => Acetyl-CoA. Acetaldehyde + CoA + NAD+ <=> Acetyl-CoA + NADH + H+ (R00228, EC 1.2.1.10). Catalysed by acetaldehyde dehydrogenase: KPNJ2_02304.
2-Hydroxymuconate <=> gamma-Oxalocrotonate (R03966, EC 5.3.2.6). Catalysed by 4-oxalocrotonate tautomerase: KPNJ2_02539.
